One subsystem of Model Exported from COBRA Toolbox (emilpaulitz/PCM), a genome-scale metabolic model of Arabidopsis thaliana: 7 reactions and 6 genes.

reaction | equation | compartment | EC | gene rule | PMID
chorismate hydroxymutase | 2 H+, proton + Chorismate ⇌ Isochorismate | chloroplast | 5.4.4.2 | ICS2 [At1g18870] or EDS16 [At1g74710] | -
2-succinyl-5-enolpyruvyl-6-hydroxy-3-cyclohexene-1-carboxylate synthase | alpha-Ketoglutarate, 2-Oxoglutarate + 2 H+, proton + Isochorismate → CO2, carbon dioxide + 2-Succinyl-5-enolpyruvyl-6-hydroxy-3-cyclohexene-1-carboxylate | chloroplast | 2.2.1.9 | At1g68890/At1g68900 | -
2-succinyl-6-hydroxy-2,4-cyclohexadiene-1-carboxylate synthase | 2-Succinyl-5-enolpyruvyl-6-hydroxy-3-cyclohexene-1-carboxylate → Pyruvate + H+, proton + (1R,6R)-6-Hydroxy-2-succinylcyclohexa-2,4-diene-1-carboxylate | chloroplast | 4.2.99.20 | At1g68890/At1g68900 | -
O-succinylbenzoate:CoA ligase (AMP-forming) | Adenosine 5-triphosphate + CoA + 3 H+, proton + 2-Succinylbenzoate → Diphosphate, Pyrophosphate + Adenosine 5-monophosphate + 2-Succinylbenzoyl-CoA | chloroplast | 6.2.1.26 | AAE14 [At1g30520] | -
4-(2-carboxyphenyl)-4-oxobutanoyl-CoA dehydratase (cyclizing) | 2-Succinylbenzoyl-CoA → H2O, water + 1,4-Dihydroxy-2-naphthoyl-CoA | chloroplast | 4.1.3.36 | GRMZM2G060156_T01.CDS or GRMZM2G060156_T02.CDS | -
1,4-dihydroxy-2-naphthoyl-CoA hydrolase | H2O, water + 1,4-Dihydroxy-2-naphthoyl-CoA ⇌ CoA + 4 H+, proton + 1,4-Dihydroxy-2-naphthoate | chloroplast | 3.1.2.28 | unknown gene | -
(1R,6R)-6-hydroxy-2-succinylcyclohexa-2,4-diene-1-carboxylate hydrolyase (2-succinylbenzoate-forming) | (1R,6R)-6-Hydroxy-2-succinylcyclohexa-2,4-diene-1-carboxylate → H2O, water + 2-Succinylbenzoate | chloroplast | 4.2.1.113 | At1g68890/At1g68900 | -

Genes: ICS2, EDS16, At1g68890/At1g68900, AAE14, GRMZM2G060156_T01.CDS, GRMZM2G060156_T02.CDS

Subsystem: MetaCyc:2-carboxy-1,4-naphthoquinol biosynthesis